MIT1002_PriorityList_SEED_model (C-CoMP-STC/GEM-mit1002): Fatty Acid Degradation
Organism: Alteromonas macleodii
14 reactions and 20 genes.
The model file names no subsystems; reactions are grouped by the subsystem or pathway that their identifiers have in BiGG, VMH, KEGG or MetaCyc, so a group may be only a fragment of its pathway.

1. Acetyl-CoA:acetyl-CoA C-acetyltransferase (rxn00178_c0), EC 2.3.1.9
   2 Acetyl-CoA → CoA + Acetoacetyl-CoA  (cytosol_0)
   Genes: MIT1002_01671 or MIT1002_03260

2. (S)-3-Hydroxybutanoyl-CoA:NAD+ oxidoreductase (rxn01451_c0), EC 1.1.1.211, 1.1.1.35
   NAD + (S)-3-Hydroxybutyryl-CoA ⇌ NADH + H+ + Acetoacetyl-CoA  (cytosol_0)
   Genes: MIT1002_01750 or MIT1002_01287 or MIT1002_00575

3. (S)-3-Hydroxybutanoyl-CoA hydro-lyase (rxn02167_c0), EC 4.2.1.-, 4.2.1.17, 4.2.1.55
   (S)-3-Hydroxybutyryl-CoA → H2O + Crotonyl-CoA  (cytosol_0)
   Genes: MIT1002_01759 or MIT1002_01287 or MIT1002_00575

4. Butanoyl-CoA:oxygen 2-oxidoreductase (rxn00872_c0), EC 1.3.3.6, 1.3.8.1, 1.3.99.-
   Crotonyl-CoA + FADH2 → FAD + H+ + Butyryl-CoA  (cytosol_0)
   Genes: MIT1002_02222 or MIT1002_00722 or MIT1002_02919 or MIT1002_02885 or MIT1002_01752 or MIT1002_02317 or MIT1002_02276 or MIT1002_00086

5. Octanoyl-CoA:oxygen 2-oxidoreductase (rxn02679_c0), EC 1.3.3.6, 1.3.99.-, 1.3.99.13
   FAD + H+ + Octanoyl-CoA ⇌ FADH2 + (2E)-Octenoyl-CoA  (cytosol_0)
   Genes: MIT1002_01752 or MIT1002_02885 or MIT1002_00086 or MIT1002_02276 or MIT1002_02317 or MIT1002_02222 or MIT1002_02919 or MIT1002_00722

6. Lauroyl-CoA:(acceptor) 2,3-oxidoreductase (rxn02720_c0), EC 1.3.3.6, 1.3.99.-, 1.3.99.13
   FAD + H+ + Lauroyl-CoA ⇌ FADH2 + (2E)-Dodecenoyl-CoA  (cytosol_0)
   Genes: MIT1002_02222

7. Hexadecanol:NAD+ oxidoreductase (rxn01781_c0), EC 1.1.1.164, 1.1.1.192
   NAD + Hexadecanol ⇌ NADH + H+ + Hexadecanal  (cytosol_0)
   Genes: MIT1002_00371

8. Decanoyl-CoA:(acceptor) 2,3-oxidoreductase (rxn03253_c0), EC 1.3.3.6, 1.3.99.-, 1.3.99.13
   FAD + H+ + Decanoyl-CoA ⇌ FADH2 + (2E)-Decenoyl-CoA  (cytosol_0)
   Genes: MIT1002_00722 or MIT1002_02919 or MIT1002_02222 or MIT1002_02276 or MIT1002_02317 or MIT1002_00086 or MIT1002_02885 or MIT1002_01752

9. primary_alcohol:NAD+ oxidoreductase (rxn05871_c0), EC 1.1.1.1, 1.1.1.71
   NAD + 1-Alcohol ⇌ NADH + H+ + RCHO  (cytosol_0)
   Genes: MIT1002_03255 or MIT1002_00636 or MIT1002_02315

10. cis,cis-3,6-Dodecadienoyl-CoA delta3-cis-delta2-trans-isomerase (rxn03254_c0), EC 5.3.3.8
   cis,cis-3,6-Dodecadienoyl-CoA ⇌ trans,cis-Lauro-2,6-dienoyl-CoA  (cytosol_0)
   Genes: MIT1002_00575 or MIT1002_01313

11. Tetradecanoyl-CoA:(acceptor) 2,3-oxidoreductase (rxn02803_c0), EC 1.3.3.6, 1.3.99.-, 1.3.99.13
   FAD + H+ + Myristoyl-CoA ⇌ FADH2 + (2E)-Tetradecenoyl-CoA  (cytosol_0)
   Genes: MIT1002_00086 or MIT1002_02317 or MIT1002_02276 or MIT1002_01752 or MIT1002_02885 or MIT1002_02222 or MIT1002_02919 or MIT1002_00722

12. (S)-3-Hydroxybutanoyl-CoA 3-epimerase (rxn02345_c0), EC 5.1.2.3
   (S)-3-Hydroxybutyryl-CoA ⇌ (R)-3-Hydroxybutanoyl-CoA  (cytosol_0)
   Genes: MIT1002_01979 or MIT1002_01287 or MIT1002_00575

13. Palmitoyl-CoA:oxygen 2-oxidoreductase (rxn00946_c0), EC 1.3.3.6, 1.3.8.9, 1.3.99.-
   FAD + H+ + Palmitoyl-CoA ⇌ FADH2 + (2E)-Hexadecenoyl-CoA  (cytosol_0)
   Genes: MIT1002_02222 or MIT1002_02919 or MIT1002_00722 or MIT1002_02885 or MIT1002_01752 or MIT1002_02317 or MIT1002_02276 or MIT1002_00086

14. Hexanoyl-CoA:(acceptor) 2,3-oxidoreductase (rxn03251_c0), EC 1.3.3.6, 1.3.8.1, 1.3.99.-
   FAD + H+ + Hexanoyl-CoA ⇌ FADH2 + (2E)-Hexenoyl-CoA  (cytosol_0)
   Genes: MIT1002_02919 or MIT1002_00722 or MIT1002_02222 or MIT1002_02317 or MIT1002_02276 or MIT1002_00086 or MIT1002_02885 or MIT1002_01752